RNA degradation - Helicobacter pylori UM299
KEGG pathway hpym03018
Organism: Helicobacter pylori UM299 (Prokaryotes > Bacteria > Campylobacterota > Helicobacter)
The steps and any description are KEGG's general ones. This genome's genes are matched to them by orthology.
Class: Genetic Information Processing > Folding, sorting and degradation

The correct processing, quality control and turnover of cellular RNA molecules are critical to many aspects in the expression of genetic information. In eukaryotes, two major pathways of mRNA decay exist and both pathways are initiated by poly(A) shortening of the mRNA. In the 5' to 3' pathway, this is followed by decapping which then permits the 5' to 3' exonucleolytic degradation of transcripts. In the 3' to 5' pathway, the exosome, a large multisubunit complex, plays a key role. The exosome exists in archaeal cells, too. In bacteria, endoribonuclease E, a key enzyme involved in RNA decay and processing, organizes a protein complex called degradosome. RNase E or R interacts with the phosphate-dependent exoribonuclease polynucleotide phosphorylase, DEAD-box helicases, and additional factors in the RNA-degrading complex.

## Genes
- K749_07645: RNA pyrophosphohydrolase [K08311; EC 3.6.1.-]
- eno (K749_04920): enolase [K01689; EC 4.2.1.11]
- K749_07710: polynucleotide phosphorylase [K00962; EC 2.7.7.8]
- K749_07540: ribonuclease R [K12573; EC 3.1.13.1]
- K749_04425: DEAD/DEAH box helicase [K05592; EC 5.6.2.7]
- K749_01460: transcription termination factor Rho [K03628]
- K749_02630: ribonuclease Y [K18682; EC 3.1.-.-]
- K749_06815: ribonuclease J [K12574; EC 3.1.-.-]
- dnaK (K749_05185): molecular chaperone DnaK [K04043]
- groEL (K749_05810): molecular chaperone GroEL [K04077; EC 5.6.1.7]
- K749_03445: polyphosphate kinase [K00937; EC 2.7.4.1]
